# Biosynthesis of secondary metabolites - Anas acuta (northern pintail) (part 1 of 2)
KEGG pathway aacu01110
Organism: Anas acuta (northern pintail) (Eukaryotes > Animals > Birds > Anseriformes)
Genes are placed on KEGG's reference pathway by orthology. The organism may not use every step.
Only part of this genome's gene assignments is listed here.
Class: Pathway map

Heme biosynthesis, animals and fungi, glycine => heme (module M00868, complete in this genome):
1. Glycine <=> 5-Aminolevulinate. Succinyl-CoA + Glycine <=> 5-Aminolevulinate + CoA + CO2 (R00830, EC 2.3.1.37). Catalysed by 5-aminolevulinate synthase: ALAS1 (137862378).
2. 5-Aminolevulinate <=> Porphobilinogen. 2 5-Aminolevulinate <=> Porphobilinogen + 2 H2O (R00036, EC 4.2.1.24). Catalysed by porphobilinogen synthase: ALAD (137842557).
3. Porphobilinogen <=> Hydroxymethylbilane. 4 Porphobilinogen + H2O <=> Hydroxymethylbilane + 4 Ammonia (R00084, EC 2.5.1.61). Catalysed by hydroxymethylbilane synthase: HMBS (137843640).
4. Hydroxymethylbilane <=> Uroporphyrinogen III. Hydroxymethylbilane <=> Uroporphyrinogen III + H2O (R03165, EC 4.2.1.75). Catalysed by uroporphyrinogen-III synthase: UROS (137859748).
5. Uroporphyrinogen III <=> Coproporphyrinogen III. Uroporphyrinogen III <=> Coproporphyrinogen III + 4 CO2 (R03197, EC 4.1.1.37). Catalysed by uroporphyrinogen decarboxylase: UROD (137860603).
6. Coproporphyrinogen III <=> Protoporphyrinogen IX. Coproporphyrinogen III + Oxygen <=> Protoporphyrinogen IX + 2 CO2 + 2 H2O (R03220, EC 1.3.3.3). Catalysed by coproporphyrinogen III oxidase: CPOX (137863160).
7. Protoporphyrinogen IX <=> Protoporphyrin. Protoporphyrinogen IX + 3 Oxygen <=> Protoporphyrin + 3 Hydrogen peroxide (R03222, EC 1.3.3.4). Catalysed by protoporphyrinogen/coproporphyrinogen III oxidase: PPOX (137845774).
8. Protoporphyrin <=> Heme. Protoporphyrin + Fe2+ <=> Heme + 2 H+ (R00310, EC 4.98.1.1). Catalysed by protoporphyrin/coproporphyrin ferrochelatase: FECH (137846750).

C5 isoprenoid biosynthesis, mevalonate pathway (module M00095, complete in this genome):
1. Acetyl-CoA <=> Acetoacetyl-CoA. 2 Acetyl-CoA <=> CoA + Acetoacetyl-CoA (R00238, EC 2.3.1.16, 2.3.1.9). Catalysed by acetyl-CoA C-acetyltransferase: ACAT1 (137850474), ACAT2 (137854041); acetyl-CoA acyltransferase 2: ACAA2 (137846713); acetyl-CoA acyltransferase: HADHB (137855026); acetyl-CoA acyltransferase 1: ACAA1 (137852061).
2. Acetoacetyl-CoA + Acetyl-CoA <=> (S)-3-Hydroxy-3-methylglutaryl-CoA. (S)-3-Hydroxy-3-methylglutaryl-CoA + CoA <=> Acetyl-CoA + H2O + Acetoacetyl-CoA (R01978, EC 2.3.3.10). Catalysed by hydroxymethylglutaryl-CoA synthase: HMGCS1 (137847685), HMGCS2 (137860682).
3. (S)-3-Hydroxy-3-methylglutaryl-CoA <=> (R)-Mevalonate. (R)-Mevalonate + CoA + 2 NADP+ <=> (S)-3-Hydroxy-3-methylglutaryl-CoA + 2 NADPH + 2 H+ (R02082, EC 1.1.1.34). Catalysed by hydroxymethylglutaryl-CoA reductase (NADPH): HMGCR (137847728).
4. (R)-Mevalonate <=> (R)-5-Phosphomevalonate. ATP + (R)-Mevalonate <=> ADP + (R)-5-Phosphomevalonate (R02245, EC 2.7.1.36). Catalysed by mevalonate kinase: MVK (137841312).
5. (R)-5-Phosphomevalonate <=> (R)-5-Diphosphomevalonate. ATP + (R)-5-Phosphomevalonate <=> ADP + (R)-5-Diphosphomevalonate (R03245, EC 2.7.4.2). Catalysed by phosphomevalonate kinase: PMVK (137845623).
6. (R)-5-Diphosphomevalonate <=> Isopentenyl diphosphate. ATP + (R)-5-Diphosphomevalonate <=> ADP + Orthophosphate + Isopentenyl diphosphate + CO2 (R01121, EC 4.1.1.33). Catalysed by diphosphomevalonate decarboxylase: MVD (137861677).
7. Isopentenyl diphosphate <=> Dimethylallyl diphosphate (R01123, EC 5.3.3.2). Catalysed by isopentenyl-diphosphate Delta-isomerase: 137852133.

C10-C20 isoprenoid biosynthesis, non-plant eukaryotes (module M00367, complete in this genome):
1. Dimethylallyl diphosphate + Isopentenyl diphosphate <=> Geranyl diphosphate. Dimethylallyl diphosphate + Isopentenyl diphosphate <=> Diphosphate + Geranyl diphosphate (R01658, EC 2.5.1.1). Catalysed by farnesyl diphosphate synthase: FDPS (137845651); geranylgeranyl diphosphate synthase, type III: GGPS1 (137853644).
2. Geranyl diphosphate + Isopentenyl diphosphate <=> trans,trans-Farnesyl diphosphate. Geranyl diphosphate + Isopentenyl diphosphate <=> Diphosphate + trans,trans-Farnesyl diphosphate (R02003, EC 2.5.1.10). Catalysed by farnesyl diphosphate synthase: FDPS; geranylgeranyl diphosphate synthase, type III: GGPS1.
3. trans,trans-Farnesyl diphosphate + Isopentenyl diphosphate <=> Geranylgeranyl diphosphate. trans,trans-Farnesyl diphosphate + Isopentenyl diphosphate <=> Diphosphate + Geranylgeranyl diphosphate (R02061, EC 2.5.1.29). Catalysed by geranylgeranyl diphosphate synthase, type III: GGPS1.

Photorespiration (module M00532, partly present):
1. D-Ribulose 1,5-bisphosphate <=> 2-Phosphoglycolate + 3-Phospho-D-glycerate. Reaction R03140.
2. 2-Phosphoglycolate <=> Glycolate. 2-Phosphoglycolate + H2O <=> Glycolate + Orthophosphate (R01334, EC 3.1.3.18). Catalysed by phosphoglycolate phosphatase: PGP (137865150).
3. Glycolate + Oxygen <=> Glyoxylate + Hydrogen peroxide (R00475, EC 1.1.3.15). Catalysed by (S)-2-hydroxy-acid oxidase: HAO1 (137853244), HAO2 (137864620).
4. Hydrogen peroxide <=> Oxygen. 2 Hydrogen peroxide <=> Oxygen + 2 H2O (R00009, EC 1.11.1.6). Catalysed by catalase: CAT (137857737).
5. From the product of step 3: Glyoxylate + L-Glutamate <=> 2-Oxoglutarate + Glycine. Glycine + 2-Oxoglutarate <=> Glyoxylate + L-Glutamate (R00372, EC 2.6.1.44). Catalysed by alanine-glyoxylate transaminase / (R)-3-amino-2-methylpropionate-pyruvate transaminase: AGXT2 (137847925); alanine-glyoxylate transaminase / serine-glyoxylate transaminase / serine-pyruvate transaminase: AGXT (137861368).
* Alternative to step 5: Glyoxylate => Glycine. L-Alanine + Glyoxylate <=> Pyruvate + Glycine (R00369, EC 2.6.1.44). Catalysed by alanine-glyoxylate transaminase / (R)-3-amino-2-methylpropionate-pyruvate transaminase: AGXT2; alanine-glyoxylate transaminase / serine-glyoxylate transaminase / serine-pyruvate transaminase: AGXT.
6. Glycine <=> L-Serine. 5,10-Methylenetetrahydrofolate + Glycine + H2O <=> Tetrahydrofolate + L-Serine (R00945, EC 2.1.2.1). Catalysed by glycine hydroxymethyltransferase: SHMT2 (137845970), SHMT1 (137864967).
7. L-Serine + Glyoxylate <=> Hydroxypyruvate + Glycine (R00588, EC 2.6.1.45). Catalysed by alanine-glyoxylate transaminase / serine-glyoxylate transaminase / serine-pyruvate transaminase: AGXT.
8. Hydroxypyruvate <=> D-Glycerate. D-Glycerate + NAD+ <=> Hydroxypyruvate + NADH + H+ (R01388, EC 1.1.1.81). Catalysed by glyoxylate/hydroxypyruvate reductase: GRHPR (137847635). Alternatively: D-Glycerate + NADP+ <=> Hydroxypyruvate + NADPH + H+ (R01392, EC 1.1.1.79, 1.1.1.81). Catalysed by glyoxylate/hydroxypyruvate reductase: GRHPR.
9. D-Glycerate <=> 3-Phospho-D-glycerate. Reaction R01514.
10. From the product of step 7: Glycine <=> Ammonia. Glycine + Tetrahydrofolate + NAD+ <=> 5,10-Methylenetetrahydrofolate + Ammonia + CO2 + NADH + H+ (R01221, EC 1.4.1.27). Catalysed by dihydrolipoyl dehydrogenase: DLD (137849785); glycine cleavage system T protein (aminomethyltransferase): AMT (137862304); glycine cleavage system H protein: GCSH (137861763).

Glyoxylate cycle (module M00012, partly present):
1. Acetyl-CoA + Oxaloacetate <=> Citrate. Citrate + CoA <=> Acetyl-CoA + H2O + Oxaloacetate (R00351, EC 2.3.3.1). Catalysed by citrate synthase: CS (137845969).
2. Citrate <=> cis-Aconitate. Citrate <=> cis-Aconitate + H2O (R01325, EC 4.2.1.3). Catalysed by aconitate hydratase: ACO1 (137847644), ACO2 (137849452).
3. cis-Aconitate <=> Isocitrate. Isocitrate <=> cis-Aconitate + H2O (R01900, EC 4.2.1.3). Catalysed by aconitate hydratase: ACO1, ACO2.
4. Isocitrate <=> Glyoxylate. Reaction R00479.
5. Acetyl-CoA + Glyoxylate => (S)-Malate. Reaction R00472 or R00473 then R10612.
6. (S)-Malate <=> Oxaloacetate. (S)-Malate + NAD+ <=> Oxaloacetate + NADH + H+ (R00342, EC 1.1.1.37). Catalysed by malate dehydrogenase: MDH1 (137853330); malate dehydrogenase: MDH2 (137842003).

Ornithine-ammonia cycle (module M00978, partly present):
1. Ammonia <=> L-Glutamine. ATP + L-Glutamate + Ammonia <=> ADP + Orthophosphate + L-Glutamine (R00253, EC 6.3.1.2). Catalysed by glutamine synthetase: 137842547, GLUL (137860155).
2. L-Glutamine <=> Carbamoyl phosphate. 2 ATP + L-Glutamine + HCO3- + H2O <=> 2 ADP + Orthophosphate + L-Glutamate + Carbamoyl phosphate (R00575, EC 6.3.5.5). Catalysed by carbamoyl-phosphate synthase / aspartate carbamoyltransferase / dihydroorotase: CAD (137855044).
3. Carbamoyl phosphate <=> L-Citrulline. Carbamoyl phosphate + L-Ornithine <=> Orthophosphate + L-Citrulline (R01398, EC 2.1.3.3). Catalysed by ornithine carbamoyltransferase: OTC (137858525).
4. L-Citrulline <=> N-(L-Arginino)succinate. ATP + L-Citrulline + L-Aspartate <=> AMP + Diphosphate + N-(L-Arginino)succinate (R01954, EC 6.3.4.5). Catalysed by argininosuccinate synthase: ASS1 (137842640).
5. N-(L-Arginino)succinate <=> L-Arginine. Reaction R01086.
6. L-Arginine <=> CO2 + Ammonia. Reaction R13308.

Further reactions:
* Delta7-Avenasterol <=> 5-Dehydroavenasterol. Delta7-Avenasterol + 2 Ferrocytochrome b5 + Oxygen + 2 H+ <=> 5-Dehydroavenasterol + 2 Ferricytochrome b5 + 2 H2O (R07486, EC 1.14.19.20). Catalysed by Delta7-sterol 5-desaturase: SC5D (137843696).
* 5-Dehydroavenasterol <=> Isofucosterol (R07487, EC 1.3.1.21). Catalysed by 7-dehydrocholesterol reductase: DHCR7 (137857707).
* Isofucosterol <=> beta-Sitosterol. Isofucosterol + NADPH + H+ <=> beta-Sitosterol + NADP+ (R07488, EC 1.3.1.-). Catalysed by Delta24-sterol reductase: DHCR24 (137860673).
* Episterol <=> 5-Dehydroepisterol. Episterol + 2 Ferrocytochrome b5 + Oxygen + 2 H+ <=> 5-Dehydroepisterol + 2 Ferricytochrome b5 + 2 H2O (R07491, EC 1.14.19.20). Catalysed by Delta7-sterol 5-desaturase: SC5D.
* 5-Dehydroepisterol <=> 24-Methylenecholesterol (R07492, EC 1.3.1.21). Catalysed by 7-dehydrocholesterol reductase: DHCR7.
* 24-Methylenecholesterol <=> Campesterol. 24-Methylenecholesterol + NADPH + H+ <=> Campesterol + NADP+ (R07493, EC 1.3.1.-). Catalysed by Delta24-sterol reductase: DHCR24.
* trans,trans-Farnesyl diphosphate <=> Presqualene diphosphate. 2 trans,trans-Farnesyl diphosphate <=> Diphosphate + Presqualene diphosphate (R00702, EC 2.5.1.21). Catalysed by farnesyl-diphosphate farnesyltransferase: FDFT1 (137854911).
* Presqualene diphosphate <=> Squalene. Presqualene diphosphate + NADPH + H+ <=> Diphosphate + Squalene + NADP+ (R02872, EC 2.5.1.21). Catalysed by farnesyl-diphosphate farnesyltransferase: FDFT1.
* Squalene <=> (S)-2,3-Epoxysqualene. Squalene + Oxygen + [Reduced NADPH---hemoprotein reductase] <=> (S)-2,3-Epoxysqualene + [Oxidized NADPH---hemoprotein reductase] + H2O (R02874, EC 1.14.14.17). Catalysed by squalene monooxygenase: SQLE (137851471).
* (S)-2,3-Epoxysqualene <=> Lanosterol (R03199, EC 5.4.99.7). Catalysed by lanosterol synthase: LSS (137858393).
* 4,4-Dimethyl-5alpha-cholesta-8,14,24-trien-3beta-ol <=> 14-Demethyllanosterol. 14-Demethyllanosterol + NADP+ <=> 4,4-Dimethyl-5alpha-cholesta-8,14,24-trien-3beta-ol + NADPH + H+ (R05639, EC 1.3.1.70). Catalysed by Delta14-sterol reductase (lamin-B receptor): LBR (137853590).
* 14-Demethyllanosterol <=> 4alpha-Methylzymosterol-4-carboxylate. 14-Demethyllanosterol + 6 Ferrocytochrome b5 + 3 Oxygen + 6 H+ <=> 4alpha-Methylzymosterol-4-carboxylate + 6 Ferricytochrome b5 + 4 H2O (R07509, EC 1.14.18.9). Catalysed by methylsterol monooxygenase: MSMO1 (137856138).
* 4alpha-Methylzymosterol-4-carboxylate <=> 3-Keto-4-methylzymosterol. 4alpha-Methylzymosterol-4-carboxylate + NADP+ <=> 3-Keto-4-methylzymosterol + NADPH + H+ + CO2 (R07494, EC 1.1.1.170). Catalysed by sterol-4alpha-carboxylate 3-dehydrogenase (decarboxylating): NSDHL (137863785).
* 3-Keto-4-methylzymosterol <=> 4alpha-Methylzymosterol. 3-Keto-4-methylzymosterol + NADPH + H+ <=> 4alpha-Methylzymosterol + NADP+ (R07495, EC 1.1.1.270). Catalysed by 17beta-estradiol 17-dehydrogenase / 3beta-hydroxysteroid 3-dehydrogenase: HSD17B7 (137860472).
* 4alpha-Methylzymosterol <=> 4alpha-Carboxy-5alpha-cholesta-8,24-dien-3beta-ol. 4alpha-Methylzymosterol + 6 Ferrocytochrome b5 + 3 Oxygen + 6 H+ <=> 4alpha-Carboxy-5alpha-cholesta-8,24-dien-3beta-ol + 6 Ferricytochrome b5 + 4 H2O (R12403, EC 1.14.18.9). Catalysed by methylsterol monooxygenase: MSMO1.
* 4alpha-Carboxy-5alpha-cholesta-8,24-dien-3beta-ol <=> Zymosterone. 4alpha-Carboxy-5alpha-cholesta-8,24-dien-3beta-ol + NADP+ <=> Zymosterone + NADPH + H+ + CO2 (R12404, EC 1.1.1.170). Catalysed by sterol-4alpha-carboxylate 3-dehydrogenase (decarboxylating): NSDHL.
* Zymosterone <=> Zymosterol. Zymosterone + NADPH + H+ <=> Zymosterol + NADP+ (R12405, EC 1.1.1.270). Catalysed by 17beta-estradiol 17-dehydrogenase / 3beta-hydroxysteroid 3-dehydrogenase: HSD17B7.
* OPC8-CoA <=> trans-2-Enoyl-OPC8-CoA. OPC8-CoA + FAD <=> trans-2-Enoyl-OPC8-CoA + FADH2 (R07888, EC 1.3.3.6). Catalysed by acyl-CoA oxidase: ACOX1 (137841970), ACOX3 (137855561).
* 3-Oxo-OPC8-CoA <=> OPC6-CoA. OPC6-CoA + Acetyl-CoA <=> CoA + 3-Oxo-OPC8-CoA (R07891, EC 2.3.1.16). Catalysed by acetyl-CoA acyltransferase 1: ACAA1.
* OPC6-CoA <=> trans-2-Enoyl-OPC6-CoA. OPC6-CoA + FAD <=> trans-2-Enoyl-OPC6-CoA + FADH2 (R07892, EC 1.3.3.6). Catalysed by acyl-CoA oxidase: ACOX1, ACOX3.
* 3-Oxo-OPC6-CoA <=> OPC4-CoA. OPC4-CoA + Acetyl-CoA <=> CoA + 3-Oxo-OPC6-CoA (R07895, EC 2.3.1.16). Catalysed by acetyl-CoA acyltransferase 1: ACAA1.
* OPC4-CoA <=> trans-2-Enoyl-OPC4-CoA. OPC4-CoA + FAD <=> trans-2-Enoyl-OPC4-CoA + FADH2 (R07896, EC 1.3.3.6). Catalysed by acyl-CoA oxidase: ACOX1, ACOX3.
* 3-Oxo-OPC4-CoA <=> (+)-7-Isojasmonic acid CoA. (+)-7-Isojasmonic acid CoA + Acetyl-CoA <=> CoA + 3-Oxo-OPC4-CoA (R07899, EC 2.3.1.16). Catalysed by acetyl-CoA acyltransferase 1: ACAA1.
* 3-Methyl-2-oxobutanoic acid <=> L-Valine. L-Valine + 2-Oxoglutarate <=> 3-Methyl-2-oxobutanoic acid + L-Glutamate (R01214, EC 2.6.1.42). Catalysed by branched-chain amino acid aminotransferase: BCAT1 (137841711).
* (S)-3-Methyl-2-oxopentanoic acid <=> L-Isoleucine. L-Isoleucine + 2-Oxoglutarate <=> (S)-3-Methyl-2-oxopentanoic acid + L-Glutamate (R02199, EC 2.6.1.42). Catalysed by branched-chain amino acid aminotransferase: BCAT1.
* L-Glutamate <=> L-Glutamyl-tRNA(Glu). tRNA(Glu) + L-Glutamate + ATP <=> L-Glutamyl-tRNA(Glu) + Diphosphate + AMP (R05578, EC 6.1.1.17). Catalysed by glutamyl-tRNA synthetase: EARS2 (137865055); bifunctional glutamyl/prolyl-tRNA synthetase: EPRS1 (137853551).
* alpha-D-Sedoheptulopyranose 7-phosphate <=> 2-epi-5-epi-Valiolone. alpha-D-Sedoheptulopyranose 7-phosphate <=> 2-epi-5-epi-Valiolone + Orthophosphate (R10937, EC 4.2.3.152). Catalysed by 2-epi-5-epi-valiolone synthase: 137862600.
* Riboflavin <=> FMN. ATP + Riboflavin <=> ADP + FMN (R00549, EC 2.7.1.26). Catalysed by riboflavin kinase: 137848456.
* FMN <=> FAD. ATP + FMN <=> Diphosphate + FAD (R00161, EC 2.7.7.2). Catalysed by FAD synthetase: FLAD1 (137845729).
* 4-Hydroxybenzoate + all-trans-Polyprenyl diphosphate <=> 4-Hydroxy-3-polyprenylbenzoate. all-trans-Polyprenyl diphosphate + 4-Hydroxybenzoate <=> 4-Hydroxy-3-polyprenylbenzoate + Diphosphate (R05000, EC 2.5.1.39). Catalysed by 4-hydroxybenzoate polyprenyltransferase: COQ2 (137855906).
* 2-Methoxy-6-all-trans-polyprenyl-1,4-benzoquinol <=> 5-Methoxy-2-methyl-3-(all-trans-polyprenyl)benzene-1,4-diol. S-Adenosyl-L-methionine + 2-Methoxy-6-all-trans-polyprenyl-1,4-benzoquinol <=> S-Adenosyl-L-homocysteine + 5-Methoxy-2-methyl-3-(all-trans-polyprenyl)benzene-1,4-diol (R09737, EC 2.1.1.201). Catalysed by 2-methoxy-6-polyprenyl-1,4-benzoquinol methylase: COQ5 (137841214).
* D-Mannose 6-phosphate <=> D-Mannose 1-phosphate (R01818, EC 5.4.2.8). Catalysed by phosphomannomutase: PMM1 (137849438), PMM2 (137864950).
* D-Mannose 1-phosphate <=> GDP-mannose. GTP + D-Mannose 1-phosphate <=> Diphosphate + GDP-mannose (R00885, EC 2.7.7.13). Catalysed by mannose-1-phosphate guanylyltransferase: GMPPA (137859010), GMPPB (137862746).
* L-Methionine <=> S-Adenosyl-L-methionine. Orthophosphate + Diphosphate + S-Adenosyl-L-methionine <=> ATP + L-Methionine + H2O (R00177, EC 2.5.1.6). Catalysed by S-adenosylmethionine synthetase: MAT2A (137845306), 137847911, MAT1A (137859167), MAT2B (137864186).
* L-Tryptophan <=> Tryptamine. L-Tryptophan <=> Tryptamine + CO2 (R00685, EC 4.1.1.105, 4.1.1.28). Catalysed by aromatic-L-amino-acid/L-tryptophan decarboxylase: DDC (137850751).
* L-Aspartate <=> beta-Alanine. L-Aspartate <=> beta-Alanine + CO2 (R00489, EC 4.1.1.15). Catalysed by glutamate decarboxylase: GAD2 (137852210), GAD1 (137858230).
* dTDP-glucose <=> dTDP-4-oxo-6-deoxy-D-glucose. dTDP-glucose <=> dTDP-4-oxo-6-deoxy-D-glucose + H2O (R06513, EC 4.2.1.46). Catalysed by dTDP-glucose 4,6-dehydratase: TGDS (137854065).
* Phenylpyruvate <=> L-Phenylalanine. L-Phenylalanine + 2-Oxoglutarate <=> Phenylpyruvate + L-Glutamate (R00694, EC 2.6.1.1, 2.6.1.5). Catalysed by tyrosine aminotransferase: TAT (137861806); aspartate aminotransferase, cytoplasmic: GOT1 (137859287); aspartate aminotransferase, mitochondrial: GOT2 (137861754).
* 24-Methylenecholesterol <=> 24-epi-Campesterol. 24-Methylenecholesterol + NADPH + H+ <=> 24-epi-Campesterol + NADP+ (R11096, EC 1.3.1.-). Catalysed by Delta24-sterol reductase: DHCR24.
* trans,trans-Farnesyl diphosphate <=> ditrans,polycis-Polyprenyl diphosphate. trans,trans-Farnesyl diphosphate + n Isopentenyl diphosphate <=> ditrans,polycis-Polyprenyl diphosphate + n Diphosphate (R05556, EC 2.5.1.87). Catalysed by ditrans,polycis-polyprenyl diphosphate synthase: DHDDS (137842950); dehydrodolichyl diphosphate syntase complex subunit NUS1: NUS1 (137854326).
* trans,trans-Farnesyl diphosphate <=> S-Farnesyl protein. trans,trans-Farnesyl diphosphate + Protein-cysteine <=> S-Farnesyl protein + Diphosphate (R09844, EC 2.5.1.58). Catalysed by protein farnesyltransferase subunit beta: FNTB (137858074); protein farnesyltransferase/geranylgeranyltransferase type-1 subunit alpha: FNTA (137848036).
* S-Farnesyl protein <=> Protein C-terminal S-farnesyl-L-cysteine. S-Farnesyl protein + H2O <=> Protein C-terminal S-farnesyl-L-cysteine + Peptide (R09845, EC 3.4.24.84). Catalysed by STE24 endopeptidase: ZMPSTE24 (137843180).
* Protein C-terminal S-farnesyl-L-cysteine <=> Protein C-terminal S-farnesyl-L-cysteine methyl ester. S-Adenosyl-L-methionine + Protein C-terminal S-farnesyl-L-cysteine <=> S-Adenosyl-L-homocysteine + Protein C-terminal S-farnesyl-L-cysteine methyl ester (R04496, EC 2.1.1.100). Catalysed by protein-S-isoprenylcysteine O-methyltransferase: ICMT (137843437).
* Farnesylcysteine <=> 2-trans,6-trans-Farnesal. Farnesylcysteine + Oxygen + H2O <=> 2-trans,6-trans-Farnesal + L-Cysteine + Hydrogen peroxide (R09562, EC 1.8.3.5, 1.8.3.6). Catalysed by prenylcysteine oxidase / farnesylcysteine lyase: PCYOX1 (137845336).
* Zymosterol <=> 5alpha-Cholest-8-en-3beta-ol. Zymosterol + NADPH + H+ <=> 5alpha-Cholest-8-en-3beta-ol + NADP+ (R07498, EC 1.3.1.72). Catalysed by Delta24-sterol reductase: DHCR24.
* Acetyl-CoA + Oxaloacetate <=> Citrate. ATP + Citrate + CoA <=> ADP + Orthophosphate + Acetyl-CoA + Oxaloacetate (R00352, EC 2.3.3.8). Catalysed by ATP citrate (pro-S)-lyase: ACLY (137844268).
* Acetyl-CoA <=> Malonyl-CoA. ATP + Acetyl-CoA + HCO3- <=> ADP + Orthophosphate + Malonyl-CoA (R00742, EC 6.4.1.2). Catalysed by acetyl-CoA carboxylase / biotin carboxylase 2: ACACB (137841112); acetyl-CoA carboxylase / biotin carboxylase 1: ACACA (137842193).
* Acetaldehyde <=> Acetate. Acetaldehyde + NAD+ + H2O <=> Acetate + NADH + H+ (R00710, EC 1.2.1.3). Catalysed by aldehyde dehydrogenase family 9 member A1: ALDH9A1 (137859997); aldehyde dehydrogenase family 7 member A1: ALDH7A1 (137848007).
* Acetate <=> Acetyl-CoA. ATP + Acetate + CoA <=> AMP + Diphosphate + Acetyl-CoA (R00235, EC 6.2.1.1). Catalysed by acetyl-CoA synthetase: ACSS1 (137853412), ACSS2 (137865227).
* Propanoyl-CoA + Acetyl-CoA <=> 2-Methylacetoacetyl-CoA. Propanoyl-CoA + Acetyl-CoA <=> CoA + 2-Methylacetoacetyl-CoA (R00927, EC 2.3.1.16). Catalysed by acetyl-CoA acyltransferase 2: ACAA2; acetyl-CoA acyltransferase: HADHB; acetyl-CoA acyltransferase 1: ACAA1.
* cis-beta-D-Glucosyl-2-hydroxycinnamate <=> cis-2-Hydroxycinnamate. cis-beta-D-Glucosyl-2-hydroxycinnamate + H2O <=> cis-2-Hydroxycinnamate + D-Glucose (R04998, EC 3.2.1.21). Catalysed by beta-glucosidase: 137842964.
* Very-long-chain acyl-CoA + Malonyl-CoA <=> Very-long-chain 3-oxoacyl-CoA. Very-long-chain acyl-CoA + Malonyl-CoA <=> Very-long-chain 3-oxoacyl-CoA + CO2 + CoA (R10825, EC 2.3.1.199). Catalysed by elongation of very long chain fatty acids protein 6: ELOVL6 (137856515), ELOVL3 (137859953); elongation of very long chain fatty acids protein 5: ELOVL5 (137854662); elongation of very long chain fatty acids protein 4: 137841420, ELOVL4 (137854547); elongation of very long chain fatty acids protein 7: ELOVL7 (137848109).
* 4-Hydroxybenzoate + all-trans-Nonaprenyl diphosphate <=> 3-Nonaprenyl-4-hydroxybenzoate. all-trans-Nonaprenyl diphosphate + 4-Hydroxybenzoate <=> Diphosphate + 3-Nonaprenyl-4-hydroxybenzoate (R07273, EC 2.5.1.39). Catalysed by 4-hydroxybenzoate polyprenyltransferase: COQ2.
* (9Z,12Z,15Z)-Octadecatrienoic acid <=> Stearidonic acid. (9Z,12Z,15Z)-Octadecatrienoic acid + Reduced acceptor + Oxygen <=> Stearidonic acid + Acceptor + 2 H2O (R07861, EC 1.14.19.-). Catalysed by acyl-CoA 6-desaturase (Delta-6 desaturase): FADS2 (137857832).
* L-Aspartate <=> Oxaloacetate. L-Aspartate + 2-Oxoglutarate <=> Oxaloacetate + L-Glutamate (R00355, EC 2.6.1.1). Catalysed by aspartate aminotransferase, cytoplasmic: GOT1; aspartate aminotransferase, mitochondrial: GOT2.
* Pyruvate <=> Phosphoenolpyruvate. ATP + Pyruvate <=> ADP + Phosphoenolpyruvate (R00200, EC 2.7.1.40). Catalysed by pyruvate kinase: PKM (137862992).
* Pyruvate <=> Acetyl-CoA. Pyruvate + CoA + NAD+ <=> Acetyl-CoA + CO2 + NADH + H+ (R00209, EC 1.2.1.104). Catalysed by pyruvate dehydrogenase E1 component subunit alpha: PDHA1 (137857552); pyruvate dehydrogenase E1 component subunit beta: PDHB (137862477); dihydrolipoyl dehydrogenase: DLD; pyruvate dehydrogenase E2 component (dihydrolipoyllysine-residue acetyltransferase): DLAT (137843745).
* Oxaloacetate <=> Phosphoenolpyruvate. GTP + Oxaloacetate <=> GDP + Phosphoenolpyruvate + CO2 (R00431, EC 4.1.1.32). Catalysed by phosphoenolpyruvate carboxykinase (GTP): 137855247, PCK1 (137865200).
* Oxaloacetate <=> Phosphoenolpyruvate. ITP + Oxaloacetate <=> IDP + Phosphoenolpyruvate + CO2 (R00726, EC 4.1.1.32). Catalysed by phosphoenolpyruvate carboxykinase (GTP): 137855247, PCK1.
* Sinapyl alcohol <=> Syringyl lignin (R03919, EC 1.11.1.7). Catalysed by peroxiredoxin 6: PRDX6 (137860266).
* 3,4-Dihydroxy-L-phenylalanine <=> Dopamine. 3,4-Dihydroxy-L-phenylalanine <=> Dopamine + CO2 (R02080, EC 4.1.1.28). Catalysed by aromatic-L-amino-acid/L-tryptophan decarboxylase: DDC.
* Dopamine <=> 3,4-Dihydroxyphenylacetaldehyde. Dopamine + H2O + Oxygen <=> 3,4-Dihydroxyphenylacetaldehyde + Ammonia + Hydrogen peroxide (R04300, EC 1.4.3.21). Catalysed by primary-amine oxidase: 137844415.
* L-Tyrosine <=> 3-(4-Hydroxyphenyl)pyruvate. L-Tyrosine + H2O + Oxygen <=> 3-(4-Hydroxyphenyl)pyruvate + Ammonia + Hydrogen peroxide (R00729, EC 1.4.3.2). Catalysed by L-amino-acid oxidase: IL4I1 (137846211).
* L-Tyrosine <=> 3,4-Dihydroxy-L-phenylalanine. L-Tyrosine + Oxygen <=> 3,4-Dihydroxy-L-phenylalanine + H2O (R00731, EC 1.14.18.1). Catalysed by tyrosinase: TYR (137850062).
* L-Tyrosine <=> 3-(4-Hydroxyphenyl)pyruvate. L-Tyrosine + 2-Oxoglutarate <=> 3-(4-Hydroxyphenyl)pyruvate + L-Glutamate (R00734, EC 2.6.1.1, 2.6.1.5). Catalysed by tyrosine aminotransferase: TAT; aspartate aminotransferase, cytoplasmic: GOT1; aspartate aminotransferase, mitochondrial: GOT2.
* L-Tyrosine <=> Tyramine. L-Tyrosine <=> Tyramine + CO2 (R00736, EC 4.1.1.28). Catalysed by aromatic-L-amino-acid/L-tryptophan decarboxylase: DDC.
* Tyramine <=> Dopamine. Tyramine + Oxygen + NADH + H+ <=> Dopamine + NAD+ + H2O (R02383, EC 1.14.18.1). Catalysed by tyrosinase: TYR.
* L-Tyrosine <=> 3,4-Dihydroxy-L-phenylalanine. L-Tyrosine + Tetrahydrobiopterin + Oxygen <=> 3,4-Dihydroxy-L-phenylalanine + 4a-Hydroxytetrahydrobiopterin (R07212, EC 1.14.16.2). Catalysed by tyrosine 3-monooxygenase: 137846254, TH (137857219).
* Coniferyl alcohol <=> Guaiacyl lignin (R02596, EC 1.11.1.7). Catalysed by peroxiredoxin 6: PRDX6.
* 4-Coumaryl alcohol <=> p-Hydroxyphenyl lignin (R04007, EC 1.11.1.7). Catalysed by peroxiredoxin 6: PRDX6.
* Dimethylallyl diphosphate <=> tRNA containing 6-isopentenyladenosine. Dimethylallyl diphosphate + tRNA adenine <=> Diphosphate + tRNA containing 6-isopentenyladenosine (R01122, EC 2.5.1.75). Catalysed by tRNA dimethylallyltransferase: TRIT1 (137843046).
* Menaquinone <=> Menaquinol. Menaquinone + H+ + NADH <=> Menaquinol + NAD+ (R02964, EC 1.6.5.2). Catalysed by NAD(P)H dehydrogenase (quinone): NQO1 (137861871).
* Menaquinol <=> 2,3-Epoxymenaquinone. 2,3-Epoxymenaquinone + Gla protein + H2O <=> Menaquinol + Gla protein precursor + CO2 + Oxygen (R09991, EC 4.1.1.90). Catalysed by vitamin K-dependent gamma-carboxylase: GGCX (137845299).
* Menaquinone <=> 2,3-Epoxymenaquinone. 2,3-Epoxymenaquinone + Dithiothreitol <=> Menaquinone + Oxidized dithiothreitol + H2O (R09992, EC 1.17.4.4). Catalysed by vitamin-K-epoxide reductase (warfarin-sensitive): VKORC1L1 (137842088).
* Phylloquinol <=> Phylloquinone. Phylloquinone + NADH + H+ <=> Phylloquinol + NAD+ (R03816, EC 1.6.5.2). Catalysed by NAD(P)H dehydrogenase (quinone): NQO1.
* Phylloquinone <=> Vitamin K1 epoxide. Phylloquinone + Oxidized dithiothreitol + H2O <=> Vitamin K1 epoxide + Dithiothreitol (R03511, EC 1.17.4.4). Catalysed by vitamin-K-epoxide reductase (warfarin-sensitive): VKORC1L1.
* Phylloquinol <=> Vitamin K1 epoxide. Gla protein + Vitamin K1 epoxide + H2O <=> Gla protein precursor + Phylloquinol + CO2 + Oxygen (R05144, EC 4.1.1.90). Catalysed by vitamin K-dependent gamma-carboxylase: GGCX.
* L-Histidine <=> Histamine. L-Histidine <=> Histamine + CO2 (R01167, EC 4.1.1.22). Catalysed by histidine decarboxylase: HDC (137863084).
* 2-Oxoglutarate <=> Succinyl-CoA. 2-Oxoglutarate + CoA + NAD+ <=> Succinyl-CoA + CO2 + NADH + H+ (R08549, EC 1.2.1.105). Catalysed by 2-oxoglutarate dehydrogenase E1 component: OGDH (137845381), OGDHL (137859196); dihydrolipoyl dehydrogenase: DLD; 2-oxoglutarate dehydrogenase E2 component (dihydrolipoamide succinyltransferase): DLST (137857104).
* L-Glutamate <=> L-Glutamyl 5-phosphate. ATP + L-Glutamate <=> ADP + L-Glutamyl 5-phosphate (R00239, EC 2.7.2.11). Catalysed by delta-1-pyrroline-5-carboxylate synthetase: ALDH18A1 (137859875).
* Uroporphyrinogen I <=> Coproporphyrinogen I. Uroporphyrinogen I <=> Coproporphyrinogen I + 4 CO2 (R04972, EC 4.1.1.37). Catalysed by uroporphyrinogen decarboxylase: UROD.
* Coproporphyrinogen III <=> Coproporphyrin III. Coproporphyrinogen III + 3 Oxygen <=> Coproporphyrin III + 3 Hydrogen peroxide (R04178, EC 1.3.3.15). Catalysed by protoporphyrinogen/coproporphyrinogen III oxidase: PPOX.
* Heme <=> Biliverdin. Heme + 3 [Reduced NADPH---hemoprotein reductase] + 3 Oxygen <=> Biliverdin + CO + Fe2+ + 3 [Oxidized NADPH---hemoprotein reductase] + 3 H2O (R00311, EC 1.14.14.18). Catalysed by heme oxygenase 1: HMOX1 (137846909).
* Heme <=> Heme O. Heme + H2O + trans,trans-Farnesyl diphosphate <=> Heme O + Diphosphate (R07411, EC 2.5.1.141). Catalysed by heme o synthase: COX10 (137841542).
* 3-Phospho-D-glycerate <=> 3-Phospho-D-glyceroyl phosphate. ATP + 3-Phospho-D-glycerate <=> ADP + 3-Phospho-D-glyceroyl phosphate (R01512, EC 2.7.2.3). Catalysed by phosphoglycerate kinase: PGK1 (137863619).
* 3-Phospho-D-glycerate <=> 3-Phosphonooxypyruvate. 3-Phospho-D-glycerate + NAD+ <=> 3-Phosphonooxypyruvate + NADH + H+ (R01513, EC 1.1.1.95). Catalysed by D-3-phosphoglycerate dehydrogenase / 2-oxoglutarate reductase: PHGDH (137860681).
* L-Serine <=> Pyruvate. L-Serine <=> Pyruvate + Ammonia (R00220, EC 4.3.1.17, 4.3.1.19). Catalysed by threonine dehydratase: 137859456; L-serine/L-threonine ammonia-lyase: SDSL (137841177).
* L-Serine <=> O-Phospho-L-serine. O-Phospho-L-serine + H2O <=> L-Serine + Orthophosphate (R00582, EC 3.1.3.3). Catalysed by phosphoserine phosphatase: PSPH (137842087).
* O-Phospho-L-serine <=> 3-Phosphonooxypyruvate. O-Phospho-L-serine + 2-Oxoglutarate <=> 3-Phosphonooxypyruvate + L-Glutamate (R04173, EC 2.6.1.52). Catalysed by phosphoserine aminotransferase: PSAT1 (137848047).
* L-Cystathionine <=> L-Homocysteine. L-Cystathionine + H2O <=> L-Homocysteine + Ammonia + Pyruvate (R01286, EC 4.4.1.13). Catalysed by kynurenine---oxoglutarate transaminase / cysteine-S-conjugate beta-lyase / glutamine---phenylpyruvate transaminase: KYAT1 (137842867), KYAT3 (137860320).
* L-Homocysteine <=> L-Methionine. 5-Methyltetrahydrofolate + L-Homocysteine <=> Tetrahydrofolate + L-Methionine (R00946, EC 2.1.1.13). Catalysed by 5-methyltetrahydrofolate--homocysteine methyltransferase: MTR (137853657).
* 2-Oxo-5-methylthiopentanoic acid <=> Homomethionine. 2-Oxo-5-methylthiopentanoic acid + L-Amino acid <=> Homomethionine + 2-Oxo acid (R08622, EC 2.6.1.-). Catalysed by branched-chain amino acid aminotransferase: BCAT1.
* L-Homocysteine <=> L-Methionine. Betaine + L-Homocysteine <=> N,N-Dimethylglycine + L-Methionine (R02821, EC 2.1.1.5). Catalysed by betaine-homocysteine S-methyltransferase: 137848144.
* D-Glycerate <=> 2-Phospho-D-glycerate. D-Glycerate + ATP <=> 2-Phospho-D-glycerate + ADP (R08572, EC 2.7.1.165). Catalysed by glycerate 2-kinase: GLYCTK (137862633).
* 2-Phospho-D-glycerate <=> Phosphoenolpyruvate. 2-Phospho-D-glycerate <=> Phosphoenolpyruvate + H2O (R00658, EC 4.2.1.11). Catalysed by enolase 1/2/3: ENO1 (137843316), ENO2 (137864996); enolase 4: ENO4 (137859584).
* 2-Phospho-D-glycerate <=> 3-Phospho-D-glycerate (R01518, EC 5.4.2.11). Catalysed by 2,3-bisphosphoglycerate-dependent phosphoglycerate mutase: PGAM1 (137859307); bisphosphoglycerate/phosphoglycerate mutase: BPGM (137844095).
* Ammonia <=> L-Glutamine. L-Glutamine + H2O <=> L-Glutamate + Ammonia (R00256, EC 3.5.1.2, 6.3.5.5). Catalysed by glutaminase: GLS (137858577); carbamoyl-phosphate synthase / aspartate carbamoyltransferase / dihydroorotase: CAD.
* L-Proline <=> (S)-1-Pyrroline-5-carboxylate. L-Proline + NAD+ <=> (S)-1-Pyrroline-5-carboxylate + NADH + H+ (R01248, EC 1.5.1.2). Catalysed by pyrroline-5-carboxylate reductase: PYCR1 (137841570), PYCR3 (137851564).
* L-Proline <=> (S)-1-Pyrroline-5-carboxylate. L-Proline + NADP+ <=> (S)-1-Pyrroline-5-carboxylate + NADPH + H+ (R01251, EC 1.5.1.2). Catalysed by pyrroline-5-carboxylate reductase: PYCR1, PYCR3.
* ATP + Glycerol <=> ADP + sn-Glycerol 3-phosphate (R00847, EC 2.7.1.30). Catalysed by glycerol kinase: GK (137858733).
* ATP + Glycerone <=> ADP + Glycerone phosphate (R01011, EC 2.7.1.29). Catalysed by triose/dihydroxyacetone kinase / FAD-AMP lyase (cyclizing): TKFC (137858075).
* ADP <=> ATP. ATP + H2O <=> ADP + Orthophosphate (R00086, EC 3.6.1.15, 3.6.1.5). Catalysed by apyrase: ENTPD8 (137842767), 137842769, 137842770, ENTPD3 (137852610), ENTPD1 (137859268); nucleoside-triphosphatase: NTPCR (137853912).
* ATP + 1-Acylglycerol <=> ADP + 1-Acyl-sn-glycerol 3-phosphate (R02757, EC 2.7.1.94). Catalysed by acylglycerol kinase: AGK (137845622).
* Links 1-Acylglycerol and Glycerol. 1-Acylglycerol + H2O <=> Glycerol + Fatty acid (R01351, EC 3.1.1.23). Catalysed by acylglycerol lipase: MGLL (137862441).
* Links D-Glyceraldehyde and D-Glycerate. D-Glyceraldehyde + NAD+ + H2O <=> D-Glycerate + NADH + H+ (R01752, EC 1.2.1.3). Catalysed by aldehyde dehydrogenase family 9 member A1: ALDH9A1; aldehyde dehydrogenase family 7 member A1: ALDH7A1.
* Links Glycerol and Triacylglycerol. Glycerol + Fatty acid <=> Triacylglycerol (R01350, EC 3.1.1.34). Catalysed by lipoprotein lipase: LPL (137847987).
* Links Triacylglycerol and 1,2-Diacyl-sn-glycerol. Triacylglycerol + H2O <=> 1,2-Diacyl-sn-glycerol + Fatty acid (R02250, EC 3.1.1.3). Catalysed by bile salt-stimulated lipase: CEL (137842601); pancreatic triacylglycerol lipase: 137859579; patatin-like phospholipase domain-containing protein 2: 137842697, PNPLA2 (137857687); endothelial lipase: LIPG (137846709).
* 1,2-Diacyl-sn-glycerol <=> Phosphatidate. Phosphatidate + H2O <=> 1,2-Diacyl-sn-glycerol + Orthophosphate (R02239, EC 3.1.3.4). Catalysed by phospholipid phosphatase: PLPP2 (137844848), PLPP1 (137848618), PLPP3 (137860622); phosphatidate phosphatase LPIN: LPIN2 (137850947), LPIN1 (137854768), LPIN3 (137865322); diacylglycerol diphosphate phosphatase / phosphatidate phosphatase: PLPP5 (137845401), PLPP4 (137859671).
